De Novo Triacylglycerol Biosynthesis TG(14:1(9Z)/18:3(6Z,9Z,12Z)/22:4(7Z,10Z,13Z,16Z)) (SMP0073297, PW074313)

Organism: Bos taurus
Category: Metabolic
Propagated by homology from PW021846

Description
A triglyceride (TG, triacylglycerol, TAG, or triacylglyceride) is an ester derived from glycerol and three fatty acids. Triglycerides are the main constituents of body fat in humans and other animals, as well as vegetable fat. They are also present in the blood to enable the bidirectional transference of adipose fat and blood glucose from the liver, and are a major component of human skin oils (Wikipedia). De novo biosynthesis of triglycerides is also known as the phosphatidic acid pathway, and it is mainly associated with the liver and adipose tissue. All membrane-localized enzymes are coloured dark green in the image. First, dihydroxyacetone phosphate (or glycerone phosphate) from glycolysis is used by the cytosolic enzyme glycerol-3-phosphate dehydrogenase [NAD(+)] to synthesize sn-glycerol 3-phosphate. Second, the mitochondrial outer membrane enzyme glycerol-3-phosphate acyltransferase esterifies an acyl-group to the sn-1 position of sn-glycerol 3-phosphate to form 1-acyl-sn-glycerol 3-phosphate (lysophosphatidic acid or LPA). The next three steps are localized to the endoplasmic reticulum membrane. The enzyme 1-acyl-sn-glycerol-3-phosphate acyltransferase converts LPA into phosphatidic acid (1,2-diacyl-sn-glycerol 3-phosphate) by esterifying an acyl-group to the sn-2 position of the glycerol backbone. Next, magnesium-dependent phosphatidate phosphatase catalyzes the conversion of phosphatidic acid into diacylglycerol. Last, the enzyme diacylglycerol O-acyltransferase synthesizes triacylglycerol from diacylglycerol and a fatty acyl-CoA.

Reactions and transport
1. NADH + Dihydroxyacetone phosphate + Hydrogen Ion => NAD + Glycerol 3-phosphate; enzyme: Glycerol-3-phosphate dehydrogenase [NAD(+)], cytoplasmic (GPD1)
2. Myristoleoyl-CoA + Glycerol 3-phosphate => Coenzyme A + LPA(14:1(9Z)/0:0); enzyme: Dihydroxyacetone phosphate acyltransferase (GNPAT)
3. Transport: LPA(14:1(9Z)/0:0) [Mitochondrial Outer Membrane] => LPA(14:1(9Z)/0:0) [Endoplasmic Reticulum Membrane]
4. gamma-Linolenoyl-CoA + LPA(14:1(9Z)/0:0) => Coenzyme A + PA(14:1(9Z)/18:3(6Z,9Z,12Z)); enzyme: 1-acyl-sn-glycerol-3-phosphate acyltransferase alpha (AGPAT1)
5. Water + PA(14:1(9Z)/18:3(6Z,9Z,12Z)) => DG(14:1(9Z)/18:3(6Z,9Z,12Z)/0:0) + Phosphate; enzyme: Lipin 1 (LPIN1)
6. DG(14:1(9Z)/18:3(6Z,9Z,12Z)/0:0) + Adrenoyl-CoA => TG(14:1(9Z)/18:3(6Z,9Z,12Z)/22:4(7Z,10Z,13Z,16Z)) + Coenzyme A; enzyme: Diacylglycerol O-acyltransferase 1 (DGAT1)

Linked pathways
Glycolysis via Dihydroxyacetone phosphate

Proteins
Glycerol-3-phosphate dehydrogenase [NAD(+)], cytoplasmic (GPD1, Q5EA88); Dihydroxyacetone phosphate acyltransferase (GNPAT, A4IF87); Lipin 1 (LPIN1, E1BPE8); Diacylglycerol O-acyltransferase 1 (DGAT1, Q8MK44); 1-acyl-sn-glycerol-3-phosphate acyltransferase alpha (AGPAT1, Q95JH2)

Metabolites
Adrenoyl-CoA; Coenzyme A; DG(14:1(9Z)/18:3(6Z,9Z,12Z)/0:0); Dihydroxyacetone phosphate; Glycerol 3-phosphate; Hydrogen Ion; LPA(14:1(9Z)/0:0); Myristoleoyl-CoA; NAD; NADH; PA(14:1(9Z)/18:3(6Z,9Z,12Z)); Phosphate; TG(14:1(9Z)/18:3(6Z,9Z,12Z)/22:4(7Z,10Z,13Z,16Z)); Water; gamma-Linolenoyl-CoA

References
PMID 8944226